One subsystem of Model Exported from COBRA Toolbox (emilpaulitz/PCM), a genome-scale metabolic model of Arabidopsis thaliana: 8 reactions and 4 genes.

- beta-Carotene <-> 9-cis-beta-Carotene in the chloroplast. beta-carotene 9-cis-all-trans isomerase (EC 5.2.1.14), encoded by D27 [AT1G03055].
- O2, oxygen + 9-cis-beta-Carotene <-> 9-cis-10'-Apo-beta-carotenal + beta-Ionone in the chloroplast. 9-cis-beta-carotene:O2 oxidoreductase (9',10'-cleaving) (EC 1.13.11.68), encoded by CCD7 [AT2G44990].
- 2 O2, oxygen + 9-cis-10'-Apo-beta-carotenal <-> Carlactone + (2E,4E,6E)-7-Hydroxy-4-methylhepta-2,4,6-trienal in the chloroplast. 9-cis-10'-apo-beta-carotenal:O2 oxidoreductase (14,15-cleaving, carlactone-forming) (EC 1.13.11.69), encoded by CCD8 [AT4G32810].
- 3 O2, oxygen + 2 Carlactone <-> 2 H2O, water + 2 (11R)-Carlactonoic acid in the chloroplast. R13560 (EC 1.14.-.-), encoded by CYP711A1 [AT2G26170]. Modified to account for stoichiometry; Mechanism unknown
- O2, oxygen + 2 (11R)-Carlactonoic acid <-> 2 H2O, water + 2 5-Deoxystrigol in the chloroplast. R13563, encoded by D27 [AT1G03055]. Modified to account for stoichiometry; Mechanism unknown
- O2, oxygen + 2 5-Deoxystrigol <-> 2 Strigol in the chloroplast. R08990 (EC 1.14.13.-), encoded by D27 [AT1G03055]. Modified to account for stoichiometry; Mechanism unknown
- Strigol [chloroplast] -> Strigol [cytosol]. Strigol transporter, no gene assigned.
Boundary reactions, chloroplast, leaves the system: (2E,4E,6E)-7-Hydroxy-4-methylhepta-2,4,6-trienal.

Genes: D27, CCD7, CCD8, CYP711A1

Subsystem: Strigol biosynthesis